A KEGG organism pathway
Organism: Amycolatopsis sp. FBCC-B4732 (Prokaryotes > Bacteria > Actinomycetota > Amycolatopsis)
Projected from a reference pathway through KEGG orthologs, so not all of it need apply to this organism.
Only part of this genome's gene assignments is listed here.

Reactions:
* (S)-beta-Tyrosyl-[pcp] <=> 3-(4-Hydroxyphenyl)-3-oxopropanoyl-[pcp] (R11369). Catalysed by PLP-dependent transaminase: MUY14_02360.
* 3-Hydroxyhexadeca-4,6,8,10,12,14-hexaenoyl-[acp] => 1,3,5,7,9,11,13-Pentadecaheptaene. 3-Hydroxyhexadeca-4,6,8,10,12,14-hexaenoyl-[acp] <=> 1,3,5,7,9,11,13-Pentadecaheptaene + CO2 + Acyl-carrier protein (R11436). Catalysed by enediyne core biosynthesis thioesterase: MUY14_02230.

Other genes on the map:
* MUY14_35400: epoxide hydrolase [K21159]
* MUY14_02180: DUF1702 family protein [K21160]
* MUY14_02185: DUF1702 family protein [K21161]
* MUY14_02220: TIGR03084 family metal-binding protein [K21167]

Name of this pathway: Biosynthesis of enediyne antibiotics - Amycolatopsis sp. FBCC-B4732
KEGG pathway aprt01059
Class: Metabolism > Metabolism of terpenoids and polyketides

Enediyne natural products are potent antitumor antibiotics produced by a variety of Actinomycetes. Enediyne has a unique structure consisting of three building blocks: aromatic, sugar and enediyne core. The enediyne core contains two acetylenic groups conjugated to a double bond in a 9- or 10-membered ring, and it is synthesized by an iterative type I polyketide synthase and other tailoring proteins. The 10-membered enediyne such as calicheamicin also contains an allylic trisulfide group, which acts as a trigger for diradical formation. This diagram shows the biosynthesis of C-1027, maduropeptin, neocarzinostatin, kedarcidin and calicheamicin. Some aromatic moieties are synthesized via iterative type I polyketide synthases, and others are derived from chorismate and aromatic amino acids such as tyrosine and azatyrosine. Finally, the aromatic and sugar building blocks are attached to the enediyne core by acyltransferases, condensation enzymes and glucosyltransferases.

Modules complete in this genome:
* 9-membered enediyne core biosynthesis, malonyl-CoA => 3-hydroxyhexadeca-4,6,8,10,12,14-hexaenoyl-ACP => 9-membered enediyne core (M00824)
